One subsystem of filtered-Reactions.tbl (DriesClose/Validation-PaRMMoSaHN), a genome-scale metabolic model of an organism or community that the file does not name: 8 reactions and 5 genes.

reaction | equation | compartment | EC | gene rule | PMID
ATP:FMN adenylyltransferase | ATP + FMN <=> PPi + FAD | cytosol | 2.7.7.2 | EABAIN_06015 | -
2,5-Diamino-6-hydroxy-4-(5-phosphoribosylamino)-pyrimidine 2-aminohydrolase | H2O + H+ + 2,5-Diamino-6-(5'-phosphoribosylamino)-4-pyrimidineone => NH3 + 5-Amino-6--5-phosphoribosylaminouracil | cytosol | 3.5.4.26 | EABAIN_05600 | -
D-ribulose 5-phosphate formate-lyase (L-3,4-dihydroxybutan-2-one 4-phosphate-forming) | D-Ribulose5-phosphate => H+ + Formate + 3-4-dihydroxy-2-butanone4-phosphate | cytosol | 4.1.99.12 | EABAIN_05610 | -
5-amino-6-(D-ribitylamino)uracil butanedionetransferase | 4--1-D-Ribitylamino-5-aminouracil + 3-4-dihydroxy-2-butanone4-phosphate <=> 2 H2O + Phosphate + H+ + 6-7-Dimethyl-8--1-D-ribityllumazine | cytosol | 2.5.1.78 | EABAIN_05615 | -
6,7-Dimethyl-8-(1-D-ribityl)lumazine:6,7-dimethyl-8-(1-D-ribityl)lumazine 2,3-butanediyltransferase | H+ + 2 6-7-Dimethyl-8--1-D-ribityllumazine => Riboflavin + 4--1-D-Ribitylamino-5-aminouracil | cytosol | 2.5.1.9 | EABAIN_05605 | -
2,5-diamino-6-(5-phospho-D-ribitylamino)pyrimidin-4(3H)-one:NAD+ 1'-oxidoreductase | H+ + NADH + 2,5-Diamino-6-(5'-phosphoribosylamino)-4-pyrimidineone <=> NAD + 2,5-diamino-6-ribitylamino-4(3H)-pyrimidinone 5'-phosphate | cytosol | 1.1.1.302 | - | -
2,5-diamino-6-(5-phospho-D-ribitylamino)pyrimidin-4(3H)-one:NADP+ 1'-oxidoreductase | H+ + NADPH + 2,5-Diamino-6-(5'-phosphoribosylamino)-4-pyrimidineone <=> NADP + 2,5-diamino-6-ribitylamino-4(3H)-pyrimidinone 5'-phosphate | cytosol | 1.1.1.302 | - | -
2,5-diamino-6-ribitylamino-4(3H)-pyrimidinone 5'-phosphate deaminase | H2O + H+ + 2,5-diamino-6-ribitylamino-4(3H)-pyrimidinone 5'-phosphate => NH3 + 5-Amino-6--5-phosphoribitylaminouracil | cytosol | 3.5.4.26 | EABAIN_05600 | -

Genes: EABAIN_05605, EABAIN_06015, EABAIN_05600, EABAIN_05615, EABAIN_05610

Subsystem: flavin biosynthesis II (archaea)